TCA cycle IV (2-oxoglutarate decarboxylase) in an organism or community that the file does not name
Subsystem of Fischerella-sp-NIES-3754 (paromita98/RECONSTRUCTION-OF-GENOME-SCALE-METABOLIC-MODEL), a genome-scale metabolic model of an organism or community that the file does not name. It holds 27 reactions and 10 genes.

- NAD + L-Malate <=> H+ + NADH + Oxaloacetate in the cytosol. (S)-malate:NAD+ oxidoreductase (EC 1.1.1.37), encoded by NZ_AP017305_1_1055208_1056068. KEGG R00342; MetaNetX MNXR101439.
- H2O + Acetyl-CoA + Oxaloacetate => H+ + CoA + Citrate in the cytosol. acetyl-CoA:oxaloacetate C-acetyltransferase (thioester-hydrolysing) (EC 2.3.3.3, 2.3.3.16, 2.3.3.1, 4.1.3.7), encoded by NZ_AP017305_1_3437425_3436340. KEGG R00351; MetaNetX MNXR96920.
- Citrate <=> Isocitrate in the cytosol. citrate hydroxymutase (EC 4.2.1.3, 4.2.1.4), encoded by NZ_AP017305_1_3653534_3656254. KEGG R01324; MetaNetX MNXR95384.
- NADP + Isocitrate => CO2 + 2-Oxoglutarate + NADPH in the cytosol. Isocitrate:NADP+ oxidoreductase (decarboxylating) (EC 1.1.1.42), encoded by NZ_AP017305_1_4378987_4380390. KEGG R00267; MetaNetX MNXR100781.
- H+ + 2-Oxoglutarate => CO2 + 4-Oxobutanoate in the cytosol. 2-Oxoglutarate carboxy-lyase (EC 4.1.1.71), encoded by NZ_AP017305_1_674581_672887. KEGG R00272; MetaNetX MNXR102243.
- H2O + NADP + 4-Oxobutanoate => 2 H+ + NADPH + Succinate in the cytosol. Succinate-semialdehyde:NADP+ oxidoreductase (EC 1.2.1.16), encoded by NZ_AP017305_1_109136_107772 or NZ_AP017305_1_5547849_5546341 or NZ_AP017305_1_5583304_5581871. KEGG R00714; MetaNetX MNXR104541.
- Succinate + Ubiquinone-8 => Fumarate + Ubiquinol-8 in the cytosol. fumarate reductase complex (i.e. FRD, involved in anaerobic respiration, repressed in aerobic respiration) (EC 1.3.5.1), encoded by NZ_AP017305_1_199129_200775.
- L-Malate <=> H2O + Fumarate in the cytosol. (S)-malate hydro-lyase (fumarate-forming) (EC 4.2.1.2), encoded by NZ_AP017305_1_2090462_2089098. KEGG R01082; MetaNetX MNXR99705.
- Fumarate + Menaquinol 8 => Succinate + Menaquinone 8 in the cytosol. fumarate reductase (EC 1.3.5.1), no gene assigned.
- Succinate + Ubiquinone-6 => Fumarate + Ubiquinol-6 in the cytosol. Succinic dehydrogenase (EC 1.3.5.1), encoded by NZ_AP017305_1_199129_200775.
- Fumarate + 2-Demethylmenaquinol 8 => Succinate + 2-Demethylmenaquinone 8 in the cytosol. fumarate reductase (EC 1.3.5.1), no gene assigned.
- Fumarate [cytosol] + mql7 [extracellular space] <=> Succinate [cytosol] + Menaquinone 7 [extracellular space]. succinate dehydrogenase (menaquinol 7:0 proton) (EC 1.3.5.1), no gene assigned.
- Fumarate [cytosol] + methymenaquinol 7 [extracellular space] => Succinate [cytosol] + methylmenaquinone 7 [extracellular space]. succinate dehydrogenase (methylmenaquinol 7: 0proton) (EC 1.3.5.1), no gene assigned.
- H+ + 2-Oxoglutarate + Isochorismate => CO2 + Pyruvate + SHCHC in the cytosol. menaquinone biosynthesis protein-related (EC 4.1.1.71), encoded by NZ_AP017305_1_674581_672887.
- NADP + Isocitrate <=> H+ + NADPH + Oxalosuccinate in the cytosol. Isocitrate:NADP+ oxidoreductase (decarboxylating) (EC 1.1.1.42), encoded by NZ_AP017305_1_4378987_4380390. KEGG R01899; MetaNetX MNXR105340.
- H+ + Oxalosuccinate => CO2 + 2-Oxoglutarate in the cytosol. oxalosuccinate carboxy-lyase (2-oxoglutarate-forming) (EC 1.1.1.42), encoded by NZ_AP017305_1_4378987_4380390. KEGG R00268; MetaNetX MNXR105305.
- NADP + D-threo-Isocitric acid <=> H+ + NADPH + Oxalosuccinate in the cytosol. Isocitrate:NADP+ oxidoreductase (EC 1.1.1.42), encoded by NZ_AP017305_1_4378987_4380390.
- NADP + D-erythro-Isocitric acid <=> H+ + NADPH + Oxalosuccinate in the cytosol. Isocitrate:NADP+ oxidoreductase (EC 1.1.1.42), encoded by NZ_AP017305_1_4378987_4380390.
- Isocitrate <=> H2O + cis-Aconitate in the cytosol. isocitrate hydro-lyase (cis-aconitate-forming) (EC 4.2.1.3, 4.2.1.4), encoded by NZ_AP017305_1_3653534_3656254. KEGG R01900; MetaNetX MNXR95387.
- Citrate <=> H2O + cis-Aconitate in the cytosol. citrate hydro-lyase (cis-aconitate-forming) (EC 4.2.1.3, 4.2.1.4), encoded by NZ_AP017305_1_3653534_3656254. KEGG R01325; MetaNetX MNXR95386.
- D-threo-Isocitric acid <=> H2O + cis-Aconitate in the cytosol. isocitrate hydro-lyase (cis-aconitate-forming) (EC 4.2.1.3, 4.2.1.4), encoded by NZ_AP017305_1_3653534_3656254.
- D-erythro-Isocitric acid <=> H2O + cis-Aconitate in the cytosol. isocitrate hydro-lyase (cis-aconitate-forming) (EC 4.2.1.3, 4.2.1.4), encoded by NZ_AP017305_1_3653534_3656254.
- Citrate <=> D-threo-Isocitric acid in the cytosol. citrate hydroxymutase (EC 4.2.1.3, 4.2.1.4), encoded by NZ_AP017305_1_3653534_3656254.
- NADP + D-threo-Isocitric acid => CO2 + 2-Oxoglutarate + NADPH in the cytosol. Isocitrate:NADP+ oxidoreductase (decarboxylating) (EC 1.1.1.42), encoded by NZ_AP017305_1_4378987_4380390.
- Citrate <=> D-erythro-Isocitric acid in the cytosol. citrate hydroxymutase (EC 4.2.1.3, 4.2.1.4), encoded by NZ_AP017305_1_3653534_3656254.
- NADP + D-erythro-Isocitric acid => CO2 + 2-Oxoglutarate + NADPH in the cytosol. Isocitrate:NADP+ oxidoreductase (decarboxylating) (EC 1.1.1.42), encoded by NZ_AP017305_1_4378987_4380390.
- CO2 + Succinatesemialdehyde-thiamindiphosphateanion => H+ + TPP + 2-Oxoglutarate in the cytosol. alpha-ketoglutarate decarboxylase (EC 4.1.1.71), encoded by NZ_AP017305_1_674581_672887.